Ubiquinone and other terpenoid-quinone biosynthesis in Chloroflexota bacterium
Subsystem of 2026724.0 (lanl/friendlyNets), a genome-scale metabolic model of Chloroflexota bacterium. It holds 11 reactions and 7 genes.
The model file names no subsystems; reactions are grouped by the subsystem or pathway that their identifiers have in BiGG, VMH, KEGG or MetaCyc, so a group may be only a fragment of its pathway.

reaction | equation | compartment | EC | gene rule | PMID
L-Tyrosine:2-oxoglutarate aminotransferase | 2-Oxoglutarate + L-Tyrosine <-> p-hydroxyphenylpyruvate + L-Glutamate | cytosol | 2.6.1.1, 2.6.1.5, 2.6.1.57 | UCD99797.1 or UCD97548.1 or UCE00610.1 or UCD98811.1 | -
rxn03394 | 2-Octaprenylphenol + NADPH + O2 + H+ -> 2-Octaprenyl-6-hydroxyphenol + H2O + NADP | cytosol | 1.14.13.- | UCE00634.1 | -
all-trans-octaprenyl-diphosphate:4-hydroxybenzoate 3-octaprenyltransferase | 4-Hydroxybenzoate + Farnesylfarnesylgeraniol -> 3-Octaprenyl-4-hydroxybenzoate + PPi + H+ | cytosol | 2.5.1.-, 2.5.1.39 | - | -
Chorismate hydroxymutase | Chorismate -> Isochorismate | cytosol | 5.4.4.2, 5.4.99.6 | - | -
2-succinyl-5-enolpyruvyl-6-hydroxy-3-cyclohexene-1-carboxylate synthase | Isochorismate + 2-Oxoglutarate + H+ -> CO2 + 2-Succinyl-5-enolpyruvyl-6-hydroxy-3-cyclohexene-1-carboxylate | cytosol | 2.2.1.9 | - | -
2-succinyl-6-hydroxy-2,4-cyclohexadiene-1-carboxylate synthase | 2-Succinyl-5-enolpyruvyl-6-hydroxy-3-cyclohexene-1-carboxylate -> Pyruvate + SHCHC | cytosol | 4.2.99.20 | - | -
(1R,6R)-6-hydroxy-2-succinylcyclohexa-2,4-diene-1-carboxylate hydrolyase (2-succinylbenzoate-forming) | SHCHC -> Succinylbenzoate + H2O | cytosol | 4.2.1.113 | UCD99951.1 | -
O-Succinylbenzoate:CoA ligase (AMP-forming) | ATP + CoA + Succinylbenzoate -> PPi + AMP + H+ + Succinylbenzoyl-CoA | cytosol | 6.2.1.26 | - | -
rxn03396 | 2-Octaprenyl-6-methoxyphenol + NADPH + O2 -> H2O + NADP + H+ + 2-Octaprenyl-6-methoxy-1,4-benzoquinone | cytosol | 1.14.13.- | - | -
rxn03397_c0 | 2-Octaprenyl-6-methoxy-1,4-benzoquinone + S-Adenosyl-L-methionine -> S-Adenosyl-homocysteine + 2-Octaprenyl-3-methyl-6-methoxy-1,4-benzoquinone + H+ | cytosol | 2.1.1.201 | UCD99163.1 | -
2-Octaprenyl-3-methyl-6-methoxy-1,4-benzoquinone ,NADPH2:oxygen oxidoreductase | NADPH + O2 + H+ + 2-Octaprenyl-3-methyl-6-methoxy-1,4-benzoquinone -> 2-Octaprenyl-3-methyl-5-hydroxy-6-methoxy-1,4-benzoquinone + H2O + NADP | cytosol | 1.14.13.- | - | -

Genes: UCD99163.1, UCD99797.1, UCD97548.1, UCE00610.1, UCD98811.1, UCE00634.1, UCD99951.1